Lactobacillus reuteri strain ZLR003 (Tjmoutinho/Lactobacillus): Tryptophan metabolism
Organism: Limosilactobacillus reuteri
3 reactions and 2 genes.
The model file names no subsystems; reactions are grouped by the subsystem or pathway that their identifiers have in BiGG, VMH, KEGG or MetaCyc, so a group may be only a fragment of its pathway.

- H2O + NADP + 5-(2'-Formylethyl)-4,6-dihydroxypicolinate <=> NADPH + 2 H+ + 5-(2'-Carboxyethyl)-4,6-dihydroxypicolinate in the cytosol. rxn03366 (EC 1.2.1.-), encoded by 1598__SBML_DOToSBML_DOT__peg_._506.
- H2O + NAD + 5-(2'-Formylethyl)-4,6-dihydroxypicolinate <=> NADH + 2 H+ + 5-(2'-Carboxyethyl)-4,6-dihydroxypicolinate in the cytosol. rxn03365 (EC 1.2.1.-), encoded by 1598__SBML_DOToSBML_DOT__peg_._506.
- H2O + Indole-3-acetamide => NH3 + Indoleacetate in the cytosol. Indole-3-acetamide amidohydrolase (EC 3.5.1.4), encoded by 1598__SBML_DOToSBML_DOT__peg_._829.

Genes: 1598__SBML_DOToSBML_DOT__peg_._506, 1598__SBML_DOToSBML_DOT__peg_._829